D-arabinose degradation II in an organism or community that the file does not name
Subsystem of B_wexlerae (DriesClose/Validation-PaRMMoSaHN), a genome-scale metabolic model of an organism or community that the file does not name. It holds 3 reactions and 1 gene.

1. D-arabinose aldose-ketose-isomerase (rxn01152_c0), EC 5.3.1.3
   D-Arabinose ⇌ D-Ribulose  (cytosol)
   Genes: KMAKEL_02390
   KEGG R01577; MetaNetX MNXR95909

2. L-fucose aldose-ketose-isomerase (rxn02263_c0), EC 5.3.1.25
   L-Fucose ⇌ L-Fuculose  (cytosol)
   Genes: KMAKEL_02390
   KEGG R03163; MetaNetX MNXR107994

3. D-arabinose aldose-ketose-isomerase (rxn15227_c0), EC 5.3.1.3
   D-Arabinose ⇌ alpha-D-Ribulose  (cytosol)
   Genes: KMAKEL_02390